Pathway: Vitamin B6 metabolism - Allobosea sp. RAC05
KEGG pathway bos00750
Organism: Allobosea sp. RAC05 (Prokaryotes > Bacteria > Alphaproteobacteria > Allobosea)
The steps and any description are KEGG's general ones. This genome's genes are matched to them by orthology.
Class: Metabolism > Metabolism of cofactors and vitamins

Pyridoxal phosphate biosynthesis, erythrose-4P => pyridoxal-P (module M00124, partly present):
(1) D-Erythrose 4-phosphate <=> 4-Phospho-D-erythronate. Reaction R01825. No gene is listed for this step.
(2) 4-Phospho-D-erythronate <=> 2-Oxo-3-hydroxy-4-phosphobutanoate. Reaction R04210. No gene is listed for this step.
(3) 2-Oxo-3-hydroxy-4-phosphobutanoate <=> O-Phospho-4-hydroxy-L-threonine. O-Phospho-4-hydroxy-L-threonine + 2-Oxoglutarate <=> 2-Oxo-3-hydroxy-4-phosphobutanoate + L-Glutamate (R05085, EC 2.6.1.52). Catalysed by phosphoserine aminotransferase: BSY19_4269.
(4) O-Phospho-4-hydroxy-L-threonine => 2-Amino-3-oxo-4-phosphonooxybutyrate. O-Phospho-4-hydroxy-L-threonine + NAD+ <=> 2-Amino-3-oxo-4-phosphonooxybutyrate + NADH + H+ (R05681, EC 1.1.1.262). Catalysed by 4-hydroxythreonine-4-phosphate dehydrogenase: BSY19_2305, pdxA (BSY19_2512).
(5) 2-Amino-3-oxo-4-phosphonooxybutyrate => 3-Amino-2-oxopropyl phosphate. 2-Amino-3-oxo-4-phosphonooxybutyrate <=> 3-Amino-2-oxopropyl phosphate + CO2 (R07406, EC 1.1.1.262). Catalysed by 4-hydroxythreonine-4-phosphate dehydrogenase: BSY19_2305, pdxA.
(6) 3-Amino-2-oxopropyl phosphate => Pyridoxine phosphate. 3-Amino-2-oxopropyl phosphate + 1-Deoxy-D-xylulose 5-phosphate <=> Pyridoxine phosphate + Orthophosphate + 2 H2O (R05838, EC 2.6.99.2). Catalysed by pyridoxine 5-phosphate synthase: pdxJ (BSY19_2177).
(7) Pyridoxine phosphate => Pyridoxal phosphate. Pyridoxine phosphate + Oxygen <=> Hydrogen peroxide + Pyridoxal phosphate (R00278, EC 1.4.3.5). Catalysed by pyridoxamine 5'-phosphate oxidase: pdxH (BSY19_3980).

Further reactions:
  O-Phospho-4-hydroxy-L-threonine => 4-Hydroxy-L-threonine. O-Phospho-4-hydroxy-L-threonine + H2O <=> 4-Hydroxy-L-threonine + Orthophosphate (R05086, EC 4.2.3.1). Catalysed by threonine synthase: thrC (BSY19_1544), BSY19_2400.
  Pyridoxal => Pyridoxal phosphate. ATP + Pyridoxal <=> ADP + Pyridoxal phosphate (R00174, EC 2.7.1.35). Catalysed by pyridoxine kinase: BSY19_3466.
  Pyridoxine <=> Pyridoxal. Pyridoxine + Oxygen <=> Pyridoxal + Hydrogen peroxide (R01711, EC 1.4.3.5). Catalysed by pyridoxamine 5'-phosphate oxidase: pdxH.
  Pyridoxine => Pyridoxine phosphate. ATP + Pyridoxine <=> ADP + Pyridoxine phosphate (R01909, EC 2.7.1.35). Catalysed by pyridoxine kinase: BSY19_3466.
  Pyridoxamine phosphate => Pyridoxal phosphate. Pyridoxamine phosphate + H2O + Oxygen <=> Pyridoxal phosphate + Ammonia + Hydrogen peroxide (R00277, EC 1.4.3.5). Catalysed by pyridoxamine 5'-phosphate oxidase: pdxH.
  Pyridoxamine <=> Pyridoxal. Pyridoxamine + H2O + Oxygen <=> Pyridoxal + Ammonia + Hydrogen peroxide (R01710, EC 1.4.3.5). Catalysed by pyridoxamine 5'-phosphate oxidase: pdxH.
  Pyridoxamine => Pyridoxamine phosphate. ATP + Pyridoxamine <=> ADP + Pyridoxamine phosphate (R02493, EC 2.7.1.35). Catalysed by pyridoxine kinase: BSY19_3466.
